# De Novo Triacylglycerol Biosynthesis TG(20:1(11Z)/20:4(5Z,8Z,11Z,14Z)/22:5(4Z,7Z,10Z,13Z,16Z)) (SMP0091674, PW092695)

Organism: Rattus norvegicus
Category: Metabolic

## Summary
A triglyceride (TG, triacylglycerol, TAG, or triacylglyceride) is an ester derived from glycerol and three fatty acids. Triglycerides are the main constituents of body fat in humans and other animals, as well as vegetable fat. They are also present in the blood to enable the bidirectional transference of adipose fat and blood glucose from the liver, and are a major component of human skin oils (Wikipedia). De novo biosynthesis of triglycerides is also known as the phosphatidic acid pathway, and it is mainly associated with the liver and adipose tissue. All membrane-localized enzymes are coloured dark green in the image. First, dihydroxyacetone phosphate (or glycerone phosphate) from glycolysis is used by the cytosolic enzyme glycerol-3-phosphate dehydrogenase [NAD(+)] to synthesize sn-glycerol 3-phosphate. Second, the mitochondrial outer membrane enzyme glycerol-3-phosphate acyltransferase esterifies an acyl-group to the sn-1 position of sn-glycerol 3-phosphate to form 1-acyl-sn-glycerol 3-phosphate (lysophosphatidic acid or LPA). The next three steps are localized to the endoplasmic reticulum membrane. The enzyme 1-acyl-sn-glycerol-3-phosphate acyltransferase converts LPA into phosphatidic acid (1,2-diacyl-sn-glycerol 3-phosphate) by esterifying an acyl-group to the sn-2 position of the glycerol backbone. Next, magnesium-dependent phosphatidate phosphatase catalyzes the conversion of phosphatidic acid into diacylglycerol. Last, the enzyme diacylglycerol O-acyltransferase synthesizes triacylglycerol from diacylglycerol and a fatty acyl-CoA.

## Reactions and transport
1. NADH + Dihydroxyacetone phosphate + Hydrogen Ion => NAD + Glycerol 3-phosphate; catalyst: Glycerol-3-phosphate dehydrogenase [NAD(+)], cytoplasmic (Gpd1l)
2. Gondoyl-CoA + Glycerol 3-phosphate => Coenzyme A + LPA(20:1(11Z)/0:0); catalyst: Glycerol-3-phosphate acyltransferase 2, mitochondrial (Gpat2)
3. Transport: LPA(20:1(11Z)/0:0) [Mitochondrial Outer Membrane] => LPA(20:1(11Z)/0:0) [Endoplasmic Reticulum Membrane]
4. LPA(20:1(11Z)/0:0) + Arachidonyl-CoA => Coenzyme A + PA(20:1(11Z)/20:4(5Z,8Z,11Z,14Z)); catalyst: 1-acylglycerol-3-phosphate O-acyltransferase 1
5. Water + PA(20:1(11Z)/20:4(5Z,8Z,11Z,14Z)) => DG(20:1(11Z)/20:4(5Z,8Z,11Z,14Z)/0:0) + Phosphate; catalyst: Lipin 2
6. DG(20:1(11Z)/20:4(5Z,8Z,11Z,14Z)/0:0) + Osbondoyl-CoA => Coenzyme A + TG(20:1(11Z)/20:4(5Z,8Z,11Z,14Z)/22:5(4Z,7Z,10Z,13Z,16Z)); catalyst: Diacylglycerol O-acyltransferase (Dgat1)

## Linked pathways
Glycolysis via Dihydroxyacetone phosphate

## Proteins
Glycerol-3-phosphate dehydrogenase [NAD(+)] (Gpd1l, D3ZAP9); Glycerol-3-phosphate acyltransferase 2, mitochondrial (Gpat2, D3ZI76); 1-acylglycerol-3-phosphate O-acyltransferase 1; Lipin 2; Diacylglycerol O-acyltransferase 1 (Dgat1, Q9ERM3)

## Metabolites
Arachidonyl-CoA; Coenzyme A; DG(20:1(11Z)/20:4(5Z,8Z,11Z,14Z)/0:0); Dihydroxyacetone phosphate; Glycerol 3-phosphate; Gondoyl-CoA; Hydrogen Ion; LPA(20:1(11Z)/0:0); NAD; NADH; Osbondoyl-CoA; PA(20:1(11Z)/20:4(5Z,8Z,11Z,14Z)); Phosphate; TG(20:1(11Z)/20:4(5Z,8Z,11Z,14Z)/22:5(4Z,7Z,10Z,13Z,16Z)); Water